Unassigned in Bacteroides nov ERR1022359
Subsystem of AGORA2 Bacteroides nov ERR1022359, a genome-scale metabolic model of Bacteroides nov ERR1022359, version 2.01. It holds 4 reactions and 4 genes.

1. Oxaloacetate Decarboxylase (OAADC), EC 1.1.1.38, 1.1.1.40, 4.1.1.-, 4.1.1.3
   proton + Oxaloacetate → Carbon dioxide + Pyruvate  (cytosol)
   Genes: ERR1022359.contigs.RAST.CDS.1287 or ERR1022359.contigs.RAST.CDS.1286

2. ATP:(R)-Glycerate 3-Phosphotransferase Ec:2.7.1.31 (r0339)
   ATP + D-glycerate → 3-Phospho-D-glycerate + ADP + proton  (cytosol)
   Genes: ERR1022359.contigs.RAST.CDS.2892

3. Isocitrate:NADP+ Oxidoreductase (Decarboxylating) Ec:1.1.1.42 (r0422)
   Isocitrate + Nicotinamide adenine dinucleotide phosphate ⇌ oxalatosuccinate(3-) + proton + Nicotinamide adenine dinucleotide phosphate - reduced  (cytosol)
   Genes: ERR1022359.contigs.RAST.CDS.536

4. Oxalosuccinate:NADP+ Oxidoreductase (Decarboxylating) Ec:1.1.1.42 (r0082)
   oxalatosuccinate(3-) + proton → 2-Oxoglutarate + Carbon dioxide  (cytosol)
   Genes: ERR1022359.contigs.RAST.CDS.536

Genes: ERR1022359.contigs.RAST.CDS.1287, ERR1022359.contigs.RAST.CDS.1286, ERR1022359.contigs.RAST.CDS.536, ERR1022359.contigs.RAST.CDS.2892